AGORA2 Escherichia coli N1: Vitamin B6 metabolism
Organism: Escherichia coli N1
15 reactions and 19 genes.

1. Erythrose 4-phosphate dehydrogenase, EC 1.2.1.72
   D-Erythrose 4-phosphate + H2O + NAD+ ⇌ 4-Phospho-D-erythronate + 2 H+ + NADH  (cytosol)
   Genes: 1005567.3.1440.peg
   MetaNetX MNXR1822

2. Erythronate 4-phosphate (4per) dehydrogenase, EC 1.1.1.290
   4-Phospho-D-erythronate + NAD+ ⇌ H+ + NADH + 2-Oxo-3-hydroxy-4-phosphobutanoate  (cytosol)
   Genes: 1005567.3.2466_3.peg or 1005567.3.2946_4.peg or 1005567.3.3056_4.peg
   MetaNetX MNXR4160

3. O-Phospho-4-hydroxy-L-threonine:2-oxoglutarate aminotransferase, EC 2.6.1.52
   L-glutamate + 2-Oxo-3-hydroxy-4-phosphobutanoate ⇌ 2-Oxoglutarate + O-Phospho-4-hydroxy-L-threonine  (cytosol)
   Genes: 1005567.3.2212.peg
   MetaNetX MNXR32039

4. 4-Hydroxy-L-threonine synthase, EC 4.2.3.1
   H2O + O-Phospho-4-hydroxy-L-threonine → 4-Hydroxy-L-threonine + phosphate  (cytosol)
   Genes: ECN1_RS01155 or WP_000781063.1
   MetaNetX MNXR239

5. NAD-dependent threonine 4-phosphate dehydrogenase, EC 1.1.1.262
   NAD+ + O-Phospho-4-hydroxy-L-threonine ⇌ 2-Amino-3-oxo-4-phosphonooxybutyrate + H+ + NADH  (cytosol)
   Genes: 1005567.3.147_6.peg
   MetaNetX MNXR85368

6. 4-hydroxythreonine-4-phosphate dehydrogenase, EC 1.1.1.262
   2-Amino-3-oxo-4-phosphonooxybutyrate + H+ → 3-Amino-2-oxopropyl phosphate + CO2  (cytosol)
   Genes: ECN1_RS21750
   MetaNetX MNXR85587

7. pyridoxine 5-phosphate synthase, EC 2.6.99.2
   3-Amino-2-oxopropyl phosphate + 1-deoxy-D-xylulose 5-phosphate → 2 H2O + H+ + Pyridoxine 5-phosphate + phosphate  (cytosol)
   Genes: 1005567.3.2706.peg
   MetaNetX MNXR8716

8. Pyridoxine 5-Phosphate Oxidase, EC 1.4.3.5
   O2 + Pyridoxine 5-phosphate → Hydrogen peroxide + Pyridoxal 5-phosphate  (cytosol)
   Genes: 1005567.3.1644.peg
   MetaNetX MNXR4138

9. Pyridoxal 5-Phosphate Phosphatase, EC 3.1.3.74
   H2O + Pyridoxal 5-phosphate → phosphate + Pyridoxal  (cytosol)
   Genes: 1005567.3.779_16.peg
   Rhea 20536; KEGG R00173; MetaNetX MNXR103368

10. Pyridoxal Kinase, EC 2.7.1.35
   ATP + Pyridoxal → ADP + H+ + Pyridoxal 5-phosphate  (cytosol)
   Genes: 1005567.3.1642_11.peg or 1005567.3.2554_11.peg
   Rhea 10227; KEGG R00174; MetaNetX MNXR103361

11. pyridoxine 5-phosphate oxidase (anaerboic, EC 1.4.3.5
   NAD+ + Pyridoxine 5-phosphate → H+ + NADH + Pyridoxal 5-phosphate  (cytosol)

12. 4-(phosphonooxy)threonine:NAD oxidoreductase
   NAD+ + O-Phospho-4-hydroxy-L-threonine ⇌ 3-Amino-2-oxopropyl phosphate + CO2 + NADH  (cytosol)
   Genes: ECN1_RS21750

13. Pyridoxamine Kinase, EC 2.7.1.35
   ATP + Pyridoxamine → ADP + H+ + Pyridoxamine 5-phosphate  (cytosol)
   Genes: (ECN1_RS10465 or ECN1_RS14810) or (ECN1_RS01160 or WP_000241648.1)
   Rhea 25107; KEGG R02493; MetaNetX MNXR103357

14. Pyridoxamine 5-Phosphate Oxidase, EC 1.4.3.5
   H2O + O2 + Pyridoxamine 5-phosphate → Hydrogen peroxide + Ammonium + Pyridoxal 5-phosphate  (cytosol)
   Genes: ECN1_RS14800
   MetaNetX MNXR84084

15. Pyridoxine Kinase, EC 2.7.1.35
   ATP + Pyridoxine → ADP + H+ + Pyridoxine 5-phosphate  (cytosol)
   Genes: (ECN1_RS14810 or ECN1_RS10465) or (WP_000241648.1 or ECN1_RS01160)
   Rhea 25111; KEGG R01909; MetaNetX MNXR103362

Genes: ECN1_RS01155, WP_000781063.1, ECN1_RS21750, 1005567.3.1440.peg, 1005567.3.2212.peg, 1005567.3.1644.peg, 1005567.3.2706.peg, 1005567.3.2466_3.peg, 1005567.3.2946_4.peg, 1005567.3.3056_4.peg, 1005567.3.147_6.peg, ECN1_RS14800, ECN1_RS10465, ECN1_RS14810, ECN1_RS01160, WP_000241648.1, 1005567.3.1642_11.peg, 1005567.3.2554_11.peg, 1005567.3.779_16.peg